Aminobenzoate degradation in Cupriavidus gilardii
Subsystem of 82541.19 (emmamglass/ProbioticsAndWomensHealth), a genome-scale metabolic model of Cupriavidus gilardii. It holds 16 reactions and 26 genes.
The model file names no subsystems; reactions are grouped by the subsystem or pathway that their identifiers have in BiGG, VMH, KEGG or MetaCyc, so a group may be only a fragment of its pathway.
Identifiers like cnc:CNE_1c32620 are KEGG genes, often of other species, which seem to stand in for this genome's matching genes.

- Benzoyl phosphate + H2O => Phosphate + Benzoate + H+ in the cytosol. Benzoyl phosphate phosphohydrolase (EC 3.6.1.7), encoded by cnc:CNE_1c32620.
- Cyanobenzene + 2 H2O <=> NH3 + Benzoate in the cytosol. Nitrile aminohydrolase (EC 3.5.5.1), encoded by dar:Daro_3329.
- Benzamide + H2O => NH3 + Benzoate in the cytosol. Acylamide aminohydrolase (EC 3.5.1.4), encoded by cgd:CR3_2196 or cgd:CR3_3400 or cgd:CR3_3852 or cgd:CR3_1812 or cgd:CR3_3707 or vei:Veis_0353 or cgd:CR3_1277 or lagg:B0E33_10030 or cgd:CR3_0007.
- o-Nitrobenzoate + 2 NADPH + 2 H+ <=> o-Hydroxylaminobenzoate + H2O + 2 NADP in the cytosol. rxn07541 (EC 1.7.1.-), encoded by ag:BAF56676.
- o-Hydroxylaminobenzoate => 3-Hydroxyanthranilate in the cytosol. rxn07544 (EC 5.4.99.-), encoded by ag:BAF56677.
- 4-Hydroxybenzoate + H+ => Phenol + CO2 in the cytosol. 4-Hydroxybenzoate Carboxy-Lyase (Phenol-Forming) (EC 4.1.1.61), encoded by cgd:CR3_1220 or cgd:CR3_2484.
- Nitrobenzol + NADPH + H+ <=> Nitrosobenzene + H2O + NADP in the cytosol. nitrosobenzene:NADP+ oxidoreductase (EC 1.7.1.-), encoded by ag:AAK26512.
- NADPH + H+ + Nitrosobenzene <=> N-Hydroxyarylamine + NADP in the cytosol. hydroxylaminobenzene:NADP+ oxidoreductase (EC 1.7.1.-), encoded by ag:AAK26512.
- Vanillin + H2O + NAD <=> NADH + 2 H+ + Vanillate in the cytosol. vanillin:NAD oxidoreductase (EC 1.2.1.67), encoded by pstg:E8M01_18255 or phr:C6569_00880.
- Vanillate + NADH + O2 + H+ => Protocatechuate + H2O + NAD + Formaldehyde in the cytosol. vanillate:oxygen oxidoreductase (demethylating) (EC 1.14.13.82), encoded by lcp:LC55x_5412 or cbw:RR42_s2468 or mmt:Metme_3553.
- (S)-Mandelate + FMN <=> FMNH2 + Benzoylformate in the cytosol. (S)-2-Hydroxy-2-Phenylacetate:Acceptor 2-Oxidoreductase (EC 1.1.99.31), encoded by bhm:D558_0941.
- ATP + CoA + Anthranilate => Anthranilyl-CoA + PPi + AMP + H+ in the cytosol. Anthranilate:CoA ligase (AMP-forming) (EC 6.2.1.32), encoded by cgd:CR3_1770.
- Anthranilyl-CoA + 2 NADPH + O2 + 2 H+ => 2-Amino-5-oxo-cyclohex-1-enecarboxy-CoA + H2O + 2 NADP in the cytosol. anthranilyl-CoA,NADH:oxygen oxidoreductase (de-aromatizing) (EC 1.14.13.40), encoded by cgd:CR3_1773 or mrm:A7982_12512.
- 2 NADH + O2 + 2 H+ + Anthranilyl-CoA => 2-Amino-5-oxo-cyclohex-1-enecarboxy-CoA + H2O + 2 NAD in the cytosol. anthranilyl-CoA,NADH:oxygen oxidoreductase (de-aromatizing) (EC 1.14.13.40), encoded by cgd:CR3_1773 or mrm:A7982_12512.
- 3-Hydroxyaminophenol => Aminohydroquinone in the cytosol. 3-(hydroxyamino)phenol hydroxymutase (EC 5.4.4.3), encoded by cgd:CR3_1672.
- 3-Hydroxyaminophenol => 3,4-Dihydroxyaniline in the cytosol. 3-(hydroxyamino)phenol hydroxymutase (EC 5.4.4.3), encoded by cgd:CR3_1672.